A KEGG organism pathway
Organism: Brucella abortus BER (Prokaryotes > Bacteria > Alphaproteobacteria > Brucella)
The steps and any description are KEGG's general ones. This genome's genes are matched to them by orthology.

Genes
secA (DK51_1675): preprotein translocase, SecA subunit [K03070; EC 7.4.2.8]
secB (DK51_1550): preprotein translocase subunit SecB [K03071]
secE (DK51_229): preprotein translocase subunit SecE [K03073]
secG (DK51_332): preprotein translocase subunit SecG [K03075]
secY (DK51_263): preprotein translocase subunit SecY [K03076]
ffh (DK51_1785): signal recognition particle protein [K03106; EC 3.6.5.4]
ftsY (DK51_1684): fused signal recognition particle receptor [K03110]
tatA (DK51_582): sec-independent protein translocase protein TatA [K03116]
tatB (DK51_581): sec-independent protein translocase protein TatB [K03117]
tatC (DK51_580): sec-independent protein translocase protein TatC [K03118]
DK51_2549: type IV secretion system protein VirB1 [K03194]
DK51_2558: type IV secretion system protein VirB10 [K03195]
virB11 (DK51_2559): P-type DNA transfer ATPase VirB11 [K03196; EC 7.4.2.8]
DK51_2550: type IV secretion system protein VirB2 [K03197]
DK51_2551: type IV secretion system protein VirB3 [K03198]
ptlC (DK51_2552): type IV secretion system protein ptlC [K03199; EC 7.4.2.8]
virB5 (DK51_2553): type IV secretion system protein VirB5 [K03200]
DK51_2554: type IV secretion system protein VirB6 [K03201]
DK51_2555: type IV secretion system protein VirB7 [K03202]
virB8 (DK51_2556): type IV secretion system protein VirB8 [K03203]
virB9 (DK51_2557): type IV secretion system protein VirB9 [K03204]
yajC (DK51_574): preprotein translocase subunit YajC [K03210]
yidC (DK51_2796): YidC/Oxa1 family membrane protein insertase [K03217]
secD (DK51_158): SecD/SecF fusion protein [K12257]
secD (DK51_573): SecD/SecF fusion protein [K12257]
bepC (DK51_524): outer membrane efflux protein BepC [K12340]

The pathway described above: Bacterial secretion system - Brucella abortus BER
KEGG pathway babs03070
Class: Environmental Information Processing > Membrane transport
